Methane metabolism in an organism or community that the file does not name
Subsystem of AAA044D11 (joshamilton/Hamilton_acI_2017), a genome-scale metabolic model of an organism or community that the file does not name. It holds 3 reactions and 3 genes.
The model file names no subsystems; reactions are grouped by the subsystem or pathway that their identifiers have in BiGG, VMH, KEGG or MetaCyc, so a group may be only a fragment of its pathway.

reaction | equation | compartment | EC | gene rule | PMID
rxn00786_c: D-Fructose-1,6-bisphosphate D-glyceraldehyde-3-phosphate-lyase | D-fructose-1,6-bisphosphate ⇌ Glycerone-phosphate + Glyceraldehyde3-phosphate | cytosol | 4.1.2.13 | AAA044D11_CDS_1912 | -
rxn00545_c: ATP:D-fructose-6-phosphate 1-phosphotransferase | D-fructose-6-phosphate ⇌ D-fructose-1,6-bisphosphate | cytosol | 2.7.1.11 | AAA044D11_CDS_1736 | -
rxn00549_c: D-Fructose-1,6-bisphosphate 1-phosphohydrolase | D-fructose-1,6-bisphosphate → D-fructose-6-phosphate | cytosol | 3.1.3.11 | AAA044D11_CDS_2095 | -